Cardiolipin Biosynthesis CL(i-12:0/i-22:0/a-17:0/i-17:0) (SMP0054359, PW055267)

Organism: Homo sapiens
Category: Disease

Description
Cardiolipin (CL) is an important component of the inner mitochondrial membrane where it constitutes about 20% of the total lipid composition. It is essential for the optimal function of numerous enzymes that are involved in mitochondrial energy metabolism. (Wikipedia) Cardiolipin biosynthesis occurs mainly in the mitochondria, but there also exists an alternative synthesis route for CDP-diacylglycerol that takes place in the endoplasmic reticulum. This second route may supplement this pathway. All membrane-localized enzymes are coloured dark green in the image. First, dihydroxyacetone phosphate (or glycerone phosphate) from glycolysis is used by the cytosolic enzyme glycerol-3-phosphate dehydrogenase [NAD(+)] to synthesize sn-glycerol 3-phosphate. Second, the mitochondrial outer membrane enzyme glycerol-3-phosphate acyltransferase esterifies an acyl-group to the sn-1 position of sn-glycerol 3-phosphate to form 1-acyl-sn-glycerol 3-phosphate (lysophosphatidic acid or LPA). Third, the enzyme 1-acyl-sn-glycerol-3-phosphate acyltransferase converts LPA into phosphatidic acid (PA or 1,2-diacyl-sn-glycerol 3-phosphate) by esterifying an acyl-group to the sn-2 position of the glycerol backbone. PA is then transferred to the inner mitochondrial membrane to continue cardiolipin synthesis. Fourth, magnesium-dependent phosphatidate cytidylyltransferase catalyzes the conversion of PA into CDP-diacylglycerol. Fifth, CDP-diacylglycerol--glycerol-3-phosphate 3-phosphatidyltransferase synthesizes phosphatidylglycerophosphate (PGP). Sixth, phosphatidylglycerophosphatase and protein-tyrosine phosphatase dephosphorylates PGP to form phosphatidylglycerol (PG). Last, cardiolipin synthase catalyzes the synthesis of cardiolipin by transferring a phosphatidyl group from a second CDP-diacylglycerol to PG. It requires a divalent metal cation cofactor. Newly synthesized cardiolipins undergo remodeling, a process carried out by the enzyme tafazzin. A mutated tafazzin gene disrupts this post-synthetic remodeling and causes Barth syndrome (BTHS), an X-linked human disease (PMID: 16973164). BTHS patients seem to lack acyl specificity and consequently, many potential cardiolipin species can exist (PMID: 16226238).

Proteins
Phosphatidate cytidylyltransferase 2 (CDS2, O95674); Cardiolipin synthase (CRLS1, Q9UJA2); CDP-diacylglycerol--glycerol-3-phosphate 3-phosphatidyltransferase, mitochondrial (PGS1, Q32NB8); Glycerol-3-phosphate acyltransferase 1, mitochondrial (GPAM, Q9HCL2); Glycerol-3-phosphate dehydrogenase [NAD(+)], cytoplasmic (GPD1, P21695); Phosphatidylglycerophosphatase and protein-tyrosine phosphatase 1 (PTPMT1, Q8WUK0); 1-acyl-sn-glycerol-3-phosphate acyltransferase epsilon (AGPAT5, Q9NUQ2)

Metabolites
CDP-DG(a-17:0/i-17:0); CDP-DG(i-12:0/i-22:0); CL(i-12:0/i-22:0/a-17:0/i-17:0); Coenzyme A; Cytidine monophosphate; Cytidine triphosphate; Dihydroxyacetone phosphate; Glycerol 3-phosphate; Hydrogen Ion; Isodocosanoyl-CoA; Isododecanoyl-CoA; LPA(i-12:0/0:0); NAD; NADH; PA(i-12:0/i-22:0); PG(i-12:0/i-22:0); PGP(i-12:0/i-22:0); Phosphate; Pyrophosphate; Water

Steps
1. NADH + Dihydroxyacetone phosphate + Hydrogen Ion => NAD + Glycerol 3-phosphate; enzyme: Glycerol-3-phosphate dehydrogenase [NAD(+)], cytoplasmic (GPD1)
2. Isododecanoyl-CoA + Glycerol 3-phosphate => Coenzyme A + LPA(i-12:0/0:0); enzyme: Glycerol-3-phosphate acyltransferase 1, mitochondrial (GPAM)
3. LPA(i-12:0/0:0) + Isodocosanoyl-CoA => Coenzyme A + PA(i-12:0/i-22:0); enzyme: 1-acyl-sn-glycerol-3-phosphate acyltransferase epsilon (AGPAT5)
4. PA(i-12:0/i-22:0) + Cytidine triphosphate => CDP-DG(i-12:0/i-22:0) + Pyrophosphate; enzyme: Phosphatidate cytidylyltransferase 2 (CDS2); EC 2.7.7.41
5. CDP-DG(i-12:0/i-22:0) + Glycerol 3-phosphate => Cytidine monophosphate + PGP(i-12:0/i-22:0); enzyme: CDP-diacylglycerol--glycerol-3-phosphate 3-phosphatidyltransferase, mitochondrial (PGS1); EC 2.7.8.5
6. Water + PGP(i-12:0/i-22:0) => PG(i-12:0/i-22:0) + Phosphate; enzyme: Phosphatidylglycerophosphatase and protein-tyrosine phosphatase 1 (PTPMT1)
7. PG(i-12:0/i-22:0) + CDP-DG(a-17:0/i-17:0) => Cytidine monophosphate + CL(i-12:0/i-22:0/a-17:0/i-17:0); enzyme: Cardiolipin synthase (CRLS1)

Linked pathways
Glycolysis via Dihydroxyacetone phosphate

References
PMID 16678169, PMID 21173190, PMID 22409430, PMID 18238778, PMID 16460752, PMID 24549054, PMID 7772607, PMID 14702039, PMID 17974005